tarmodssss (hongzhonglu/AlphaGEM): SLIME reaction (part 1 of 2)
Organism: Saccharomyces cerevisiae S288C
188 reactions.

1. inositol-P-ceramide B' (C24) [Golgi] SLIME rxn
   inositol-P-ceramide B' (C24) [Golgi apparatus] -> 0.910264 inositol-P-ceramide backbone [Golgi apparatus] + 0.284483 C18:0 chain [cytosol] + 0.368644 C24:0 chain [cytosol]
   Note: pseudo-reaction part of the SLIMEr formalism (PR #112); units in mg/gDWh

2. lipid chain pseudoreaction
   0.00808584 C16:0 chain + 0.0237302 C16:1 chain + 0.00226632 C18:0 chain + 0.00870664 C18:1 chain -> lipid chain  (cytosol)
   Note: pseudo-reaction part of the SLIMEr formalism (PR #112); units in mg/gDWh

3. inositol-P-ceramide B' (C26) [Golgi] SLIME rxn
   inositol-P-ceramide B' (C26) [Golgi apparatus] -> 0.938317 inositol-P-ceramide backbone [Golgi apparatus] + 0.284483 C18:0 chain [cytosol] + 0.396698 C26:0 chain [cytosol]
   Note: pseudo-reaction part of the SLIMEr formalism (PR #112); units in mg/gDWh

4. inositol-P-ceramide C (C24) [Golgi] SLIME rxn
   inositol-P-ceramide C (C24) [Golgi apparatus] -> 0.926263 inositol-P-ceramide backbone [Golgi apparatus] + 0.284483 C18:0 chain [cytosol] + 0.368644 C24:0 chain [cytosol]
   Note: pseudo-reaction part of the SLIMEr formalism (PR #112); units in mg/gDWh

5. inositol-P-ceramide C (C26) [Golgi] SLIME rxn
   inositol-P-ceramide C (C26) [Golgi apparatus] -> 0.954317 inositol-P-ceramide backbone [Golgi apparatus] + 0.284483 C18:0 chain [cytosol] + 0.396698 C26:0 chain [cytosol]
   Note: pseudo-reaction part of the SLIMEr formalism (PR #112); units in mg/gDWh

6. inositol-P-ceramide A (C24) [Golgi] SLIME rxn
   inositol-P-ceramide A (C24) [Golgi apparatus] -> 0.894264 inositol-P-ceramide backbone [Golgi apparatus] + 0.284483 C18:0 chain [cytosol] + 0.368644 C24:0 chain [cytosol]
   Note: pseudo-reaction part of the SLIMEr formalism (PR #112); units in mg/gDWh

7. inositol-P-ceramide A (C26) [Golgi] SLIME rxn
   inositol-P-ceramide A (C26) [Golgi apparatus] -> 0.922318 inositol-P-ceramide backbone [Golgi apparatus] + 0.284483 C18:0 chain [cytosol] + 0.396698 C26:0 chain [cytosol]
   Note: pseudo-reaction part of the SLIMEr formalism (PR #112); units in mg/gDWh

8. inositol-P-ceramide B (C24) [Golgi] SLIME rxn
   inositol-P-ceramide B (C24) [Golgi apparatus] -> 0.910264 inositol-P-ceramide backbone [Golgi apparatus] + 0.284483 C18:0 chain [cytosol] + 0.368644 C24:0 chain [cytosol]
   Note: pseudo-reaction part of the SLIMEr formalism (PR #112); units in mg/gDWh

9. inositol-P-ceramide B (C26) [Golgi] SLIME rxn
   inositol-P-ceramide B (C26) [Golgi apparatus] -> 0.938317 inositol-P-ceramide backbone [Golgi apparatus] + 0.284483 C18:0 chain [cytosol] + 0.396698 C26:0 chain [cytosol]
   Note: pseudo-reaction part of the SLIMEr formalism (PR #112); units in mg/gDWh

10. inositol-P-ceramide D (C24) [Golgi] SLIME rxn
   inositol-P-ceramide D (C24) [Golgi apparatus] -> 0.942262 inositol-P-ceramide backbone [Golgi apparatus] + 0.284483 C18:0 chain [cytosol] + 0.368644 C24:0 chain [cytosol]
   Note: pseudo-reaction part of the SLIMEr formalism (PR #112); units in mg/gDWh

11. inositol-P-ceramide D (C26) [Golgi] SLIME rxn
   inositol-P-ceramide D (C26) [Golgi apparatus] -> 0.970316 inositol-P-ceramide backbone [Golgi apparatus] + 0.284483 C18:0 chain [cytosol] + 0.396698 C26:0 chain [cytosol]
   Note: pseudo-reaction part of the SLIMEr formalism (PR #112); units in mg/gDWh

12. inositol phosphomannosylinositol phosphoceramide A (C24) [Golgi] SLIME rxn
   inositol phosphomannosylinositol phosphoceramide A (C24) [Golgi apparatus] -> 1.29853 inositol phosphomannosylinositol phosphoceramide backbone [Golgi apparatus] + 0.284483 C18:0 chain [cytosol] + 0.368644 C24:0 chain [cytosol]
   Note: pseudo-reaction part of the SLIMEr formalism (PR #112); units in mg/gDWh

13. inositol phosphomannosylinositol phosphoceramide A (C26) [Golgi] SLIME rxn
   inositol phosphomannosylinositol phosphoceramide A (C26) [Golgi apparatus] -> 1.32658 inositol phosphomannosylinositol phosphoceramide backbone [Golgi apparatus] + 0.284483 C18:0 chain [cytosol] + 0.396698 C26:0 chain [cytosol]
   Note: pseudo-reaction part of the SLIMEr formalism (PR #112); units in mg/gDWh

14. inositol phosphomannosylinositol phosphoceramide B' (C24) [Golgi] SLIME rxn
   inositol phosphomannosylinositol phosphoceramide B' (C24) [Golgi apparatus] -> 1.31453 inositol phosphomannosylinositol phosphoceramide backbone [Golgi apparatus] + 0.284483 C18:0 chain [cytosol] + 0.368644 C24:0 chain [cytosol]
   Note: pseudo-reaction part of the SLIMEr formalism (PR #112); units in mg/gDWh

15. inositol phosphomannosylinositol phosphoceramide B' (C26) [Golgi] SLIME rxn
   inositol phosphomannosylinositol phosphoceramide B' (C26) [Golgi apparatus] -> 1.34258 inositol phosphomannosylinositol phosphoceramide backbone [Golgi apparatus] + 0.284483 C18:0 chain [cytosol] + 0.396698 C26:0 chain [cytosol]
   Note: pseudo-reaction part of the SLIMEr formalism (PR #112); units in mg/gDWh

16. inositol phosphomannosylinositol phosphoceramide B (C24) [Golgi] SLIME rxn
   inositol phosphomannosylinositol phosphoceramide B (C24) [Golgi apparatus] -> 1.31453 inositol phosphomannosylinositol phosphoceramide backbone [Golgi apparatus] + 0.284483 C18:0 chain [cytosol] + 0.368644 C24:0 chain [cytosol]
   Note: pseudo-reaction part of the SLIMEr formalism (PR #112); units in mg/gDWh

17. inositol phosphomannosylinositol phosphoceramide B (C26) [Golgi] SLIME rxn
   inositol phosphomannosylinositol phosphoceramide B (C26) [Golgi apparatus] -> 1.34258 inositol phosphomannosylinositol phosphoceramide backbone [Golgi apparatus] + 0.284483 C18:0 chain [cytosol] + 0.396698 C26:0 chain [cytosol]
   Note: pseudo-reaction part of the SLIMEr formalism (PR #112); units in mg/gDWh

18. inositol phosphomannosylinositol phosphoceramide C (C24) [Golgi] SLIME rxn
   inositol phosphomannosylinositol phosphoceramide C (C24) [Golgi apparatus] -> 1.33053 inositol phosphomannosylinositol phosphoceramide backbone [Golgi apparatus] + 0.284483 C18:0 chain [cytosol] + 0.368644 C24:0 chain [cytosol]
   Note: pseudo-reaction part of the SLIMEr formalism (PR #112); units in mg/gDWh

19. inositol phosphomannosylinositol phosphoceramide C (C26) [Golgi] SLIME rxn
   inositol phosphomannosylinositol phosphoceramide C (C26) [Golgi apparatus] -> 1.35858 inositol phosphomannosylinositol phosphoceramide backbone [Golgi apparatus] + 0.284483 C18:0 chain [cytosol] + 0.396698 C26:0 chain [cytosol]
   Note: pseudo-reaction part of the SLIMEr formalism (PR #112); units in mg/gDWh

20. inositol phosphomannosylinositol phosphoceramide D (C24) [Golgi] SLIME rxn
   inositol phosphomannosylinositol phosphoceramide D (C24) [Golgi apparatus] -> 1.34653 inositol phosphomannosylinositol phosphoceramide backbone [Golgi apparatus] + 0.284483 C18:0 chain [cytosol] + 0.368644 C24:0 chain [cytosol]
   Note: pseudo-reaction part of the SLIMEr formalism (PR #112); units in mg/gDWh

21. inositol phosphomannosylinositol phosphoceramide D (C26) [Golgi] SLIME rxn
   inositol phosphomannosylinositol phosphoceramide D (C26) [Golgi apparatus] -> 1.37458 inositol phosphomannosylinositol phosphoceramide backbone [Golgi apparatus] + 0.284483 C18:0 chain [cytosol] + 0.396698 C26:0 chain [cytosol]
   Note: pseudo-reaction part of the SLIMEr formalism (PR #112); units in mg/gDWh

22. mannosylinositol phosphorylceramide B' (C24) [Golgi] SLIME rxn
   mannosylinositol phosphorylceramide B' (C24) [Golgi apparatus] -> 1.07241 mannosylinositol phosphorylceramide backbone [Golgi apparatus] + 0.284483 C18:0 chain [cytosol] + 0.368644 C24:0 chain [cytosol]
   Note: pseudo-reaction part of the SLIMEr formalism (PR #112); units in mg/gDWh

23. mannosylinositol phosphorylceramide B' (C26) [Golgi] SLIME rxn
   mannosylinositol phosphorylceramide B' (C26) [Golgi apparatus] -> 1.10046 mannosylinositol phosphorylceramide backbone [Golgi apparatus] + 0.284483 C18:0 chain [cytosol] + 0.396698 C26:0 chain [cytosol]
   Note: pseudo-reaction part of the SLIMEr formalism (PR #112); units in mg/gDWh

24. mannosylinositol phosphorylceramide C (C24) [Golgi] SLIME rxn
   mannosylinositol phosphorylceramide C (C24) [Golgi apparatus] -> 1.08841 mannosylinositol phosphorylceramide backbone [Golgi apparatus] + 0.284483 C18:0 chain [cytosol] + 0.368644 C24:0 chain [cytosol]
   Note: pseudo-reaction part of the SLIMEr formalism (PR #112); units in mg/gDWh

25. mannosylinositol phosphorylceramide C (C26) [Golgi] SLIME rxn
   mannosylinositol phosphorylceramide C (C26) [Golgi apparatus] -> 1.11646 mannosylinositol phosphorylceramide backbone [Golgi apparatus] + 0.284483 C18:0 chain [cytosol] + 0.396698 C26:0 chain [cytosol]
   Note: pseudo-reaction part of the SLIMEr formalism (PR #112); units in mg/gDWh

26. mannosylinositol phosphorylceramide A (C24) [Golgi] SLIME rxn
   mannosylinositol phosphorylceramide A (C24) [Golgi apparatus] -> 1.05641 mannosylinositol phosphorylceramide backbone [Golgi apparatus] + 0.284483 C18:0 chain [cytosol] + 0.368644 C24:0 chain [cytosol]
   Note: pseudo-reaction part of the SLIMEr formalism (PR #112); units in mg/gDWh

27. mannosylinositol phosphorylceramide A (C26) [Golgi] SLIME rxn
   mannosylinositol phosphorylceramide A (C26) [Golgi apparatus] -> 1.08446 mannosylinositol phosphorylceramide backbone [Golgi apparatus] + 0.284483 C18:0 chain [cytosol] + 0.396698 C26:0 chain [cytosol]
   Note: pseudo-reaction part of the SLIMEr formalism (PR #112); units in mg/gDWh

28. mannosylinositol phosphorylceramide B (C24) [Golgi] SLIME rxn
   mannosylinositol phosphorylceramide B (C24) [Golgi apparatus] -> 1.07241 mannosylinositol phosphorylceramide backbone [Golgi apparatus] + 0.284483 C18:0 chain [cytosol] + 0.368644 C24:0 chain [cytosol]
   Note: pseudo-reaction part of the SLIMEr formalism (PR #112); units in mg/gDWh

29. mannosylinositol phosphorylceramide B (C26) [Golgi] SLIME rxn
   mannosylinositol phosphorylceramide B (C26) [Golgi apparatus] -> 1.10046 mannosylinositol phosphorylceramide backbone [Golgi apparatus] + 0.284483 C18:0 chain [cytosol] + 0.396698 C26:0 chain [cytosol]
   Note: pseudo-reaction part of the SLIMEr formalism (PR #112); units in mg/gDWh

30. mannosylinositol phosphorylceramide D (C24) [Golgi] SLIME rxn
   mannosylinositol phosphorylceramide D (C24) [Golgi apparatus] -> 1.1044 mannosylinositol phosphorylceramide backbone [Golgi apparatus] + 0.284483 C18:0 chain [cytosol] + 0.368644 C24:0 chain [cytosol]
   Note: pseudo-reaction part of the SLIMEr formalism (PR #112); units in mg/gDWh

31. mannosylinositol phosphorylceramide D (C26) [Golgi] SLIME rxn
   mannosylinositol phosphorylceramide D (C26) [Golgi apparatus] -> 1.13246 mannosylinositol phosphorylceramide backbone [Golgi apparatus] + 0.284483 C18:0 chain [cytosol] + 0.396698 C26:0 chain [cytosol]
   Note: pseudo-reaction part of the SLIMEr formalism (PR #112); units in mg/gDWh

32. 1-phosphatidyl-1D-myo-inositol (1-16:0, 2-16:1) [cytoplasm] SLIME rxn
   1-phosphatidyl-1D-myo-inositol (1-16:0, 2-16:1) -> 0.809028 1-phosphatidyl-1D-myo-inositol backbone + 0.256429 C16:0 chain + 0.254413 C16:1 chain  (cytosol)
   Note: pseudo-reaction part of the SLIMEr formalism (PR #112); units in mg/gDWh

33. lipid backbone pseudoreaction
   0.0069103 1-phosphatidyl-1D-myo-inositol backbone + 0.0265829 ergosterol + 0.0068058 ergosterol ester backbone + 0.0014801 fatty acid backbone + 0.0059508 phosphatidyl-L-serine backbone + 0.025783 phosphatidylcholine backbone + 0.0069293 phosphatidylethanolamine backbone + 0.0068571 triglyceride backbone -> lipid backbone  (cytosol)
   Note: pseudo-reaction part of the SLIMEr formalism (PR #112); units in mg/gDWh

34. 1-phosphatidyl-1D-myo-inositol (1-16:1, 2-16:1) [cytoplasm] SLIME rxn
   1-phosphatidyl-1D-myo-inositol (1-16:1, 2-16:1) -> 0.807012 1-phosphatidyl-1D-myo-inositol backbone + 0.508826 C16:1 chain  (cytosol)
   Note: pseudo-reaction part of the SLIMEr formalism (PR #112); units in mg/gDWh

35. 1-phosphatidyl-1D-myo-inositol (1-18:0, 2-16:1) [cytoplasm] SLIME rxn
   1-phosphatidyl-1D-myo-inositol (1-18:0, 2-16:1) -> 0.837082 1-phosphatidyl-1D-myo-inositol backbone + 0.254413 C16:1 chain + 0.284483 C18:0 chain  (cytosol)
   Note: pseudo-reaction part of the SLIMEr formalism (PR #112); units in mg/gDWh

36. 1-phosphatidyl-1D-myo-inositol (1-18:1, 2-16:1) [cytoplasm] SLIME rxn
   1-phosphatidyl-1D-myo-inositol (1-18:1, 2-16:1) -> 0.835066 1-phosphatidyl-1D-myo-inositol backbone + 0.254413 C16:1 chain + 0.282467 C18:1 chain  (cytosol)
   Note: pseudo-reaction part of the SLIMEr formalism (PR #112); units in mg/gDWh

37. 1-phosphatidyl-1D-myo-inositol (1-16:0, 2-18:1) [cytoplasm] SLIME rxn
   1-phosphatidyl-1D-myo-inositol (1-16:0, 2-18:1) -> 0.837082 1-phosphatidyl-1D-myo-inositol backbone + 0.256429 C16:0 chain + 0.282467 C18:1 chain  (cytosol)
   Note: pseudo-reaction part of the SLIMEr formalism (PR #112); units in mg/gDWh

38. 1-phosphatidyl-1D-myo-inositol (1-16:1, 2-18:1) [cytoplasm] SLIME rxn
   1-phosphatidyl-1D-myo-inositol (1-16:1, 2-18:1) -> 0.835066 1-phosphatidyl-1D-myo-inositol backbone + 0.254413 C16:1 chain + 0.282467 C18:1 chain  (cytosol)
   Note: pseudo-reaction part of the SLIMEr formalism (PR #112); units in mg/gDWh

39. 1-phosphatidyl-1D-myo-inositol (1-18:0, 2-18:1) [cytoplasm] SLIME rxn
   1-phosphatidyl-1D-myo-inositol (1-18:0, 2-18:1) -> 0.865136 1-phosphatidyl-1D-myo-inositol backbone + 0.284483 C18:0 chain + 0.282467 C18:1 chain  (cytosol)
   Note: pseudo-reaction part of the SLIMEr formalism (PR #112); units in mg/gDWh

40. 1-phosphatidyl-1D-myo-inositol (1-18:1, 2-18:1) [cytoplasm] SLIME rxn
   1-phosphatidyl-1D-myo-inositol (1-18:1, 2-18:1) -> 0.86312 1-phosphatidyl-1D-myo-inositol backbone + 0.564934 C18:1 chain  (cytosol)
   Note: pseudo-reaction part of the SLIMEr formalism (PR #112); units in mg/gDWh

41. ergosteryl palmitoleate [endoplasmic reticulum membrane] SLIME rxn
   ergosteryl palmitoleate [erm] -> 0.633054 ergosterol ester backbone [erm] + 0.254413 C16:1 chain [cytosol]
   Note: pseudo-reaction part of the SLIMEr formalism (PR #112); units in mg/gDWh

42. ergosteryl oleate [endoplasmic reticulum membrane] SLIME rxn
   ergosteryl oleate [erm] -> 0.661108 ergosterol ester backbone [erm] + 0.282467 C18:1 chain [cytosol]
   Note: pseudo-reaction part of the SLIMEr formalism (PR #112); units in mg/gDWh

43. palmitate [cytoplasm] SLIME rxn
   palmitate -> 0.255421 fatty acid backbone + 0.256429 C16:0 chain  (cytosol)
   Note: pseudo-reaction part of the SLIMEr formalism (PR #112); units in mg/gDWh

44. palmitoleate [cytoplasm] SLIME rxn
   palmitoleate -> 0.253405 fatty acid backbone + 0.254413 C16:1 chain  (cytosol)
   Note: pseudo-reaction part of the SLIMEr formalism (PR #112); units in mg/gDWh

45. stearate [cytoplasm] SLIME rxn
   stearate -> 0.283475 fatty acid backbone + 0.284483 C18:0 chain  (cytosol)
   Note: pseudo-reaction part of the SLIMEr formalism (PR #112); units in mg/gDWh

46. oleate [cytoplasm] SLIME rxn
   oleate -> 0.281459 fatty acid backbone + 0.282467 C18:1 chain  (cytosol)
   Note: pseudo-reaction part of the SLIMEr formalism (PR #112); units in mg/gDWh

47. phosphatidyl-L-serine (1-16:0, 2-16:1) [endoplasmic reticulum membrane] SLIME rxn
   phosphatidyl-L-serine (1-16:0, 2-16:1) [erm] -> 0.733964 phosphatidyl-L-serine backbone [erm] + 0.256429 C16:0 chain [cytosol] + 0.254413 C16:1 chain [cytosol]
   Note: pseudo-reaction part of the SLIMEr formalism (PR #112); units in mg/gDWh

48. phosphatidyl-L-serine (1-16:1, 2-16:1) [endoplasmic reticulum membrane] SLIME rxn
   phosphatidyl-L-serine (1-16:1, 2-16:1) [erm] -> 0.731948 phosphatidyl-L-serine backbone [erm] + 0.508826 C16:1 chain [cytosol]
   Note: pseudo-reaction part of the SLIMEr formalism (PR #112); units in mg/gDWh

49. phosphatidyl-L-serine (1-18:0, 2-16:1) [endoplasmic reticulum membrane] SLIME rxn
   phosphatidyl-L-serine (1-18:0, 2-16:1) [erm] -> 0.762018 phosphatidyl-L-serine backbone [erm] + 0.254413 C16:1 chain [cytosol] + 0.284483 C18:0 chain [cytosol]
   Note: pseudo-reaction part of the SLIMEr formalism (PR #112); units in mg/gDWh

50. phosphatidyl-L-serine (1-18:1, 2-16:1) [endoplasmic reticulum membrane] SLIME rxn
   phosphatidyl-L-serine (1-18:1, 2-16:1) [erm] -> 0.760002 phosphatidyl-L-serine backbone [erm] + 0.254413 C16:1 chain [cytosol] + 0.282467 C18:1 chain [cytosol]
   Note: pseudo-reaction part of the SLIMEr formalism (PR #112); units in mg/gDWh

51. phosphatidyl-L-serine (1-16:0, 2-18:1) [endoplasmic reticulum membrane] SLIME rxn
   phosphatidyl-L-serine (1-16:0, 2-18:1) [erm] -> 0.762018 phosphatidyl-L-serine backbone [erm] + 0.256429 C16:0 chain [cytosol] + 0.282467 C18:1 chain [cytosol]
   Note: pseudo-reaction part of the SLIMEr formalism (PR #112); units in mg/gDWh

52. phosphatidyl-L-serine (1-16:1, 2-18:1) [endoplasmic reticulum membrane] SLIME rxn
   phosphatidyl-L-serine (1-16:1, 2-18:1) [erm] -> 0.760002 phosphatidyl-L-serine backbone [erm] + 0.254413 C16:1 chain [cytosol] + 0.282467 C18:1 chain [cytosol]
   Note: pseudo-reaction part of the SLIMEr formalism (PR #112); units in mg/gDWh

53. phosphatidyl-L-serine (1-18:0, 2-18:1) [endoplasmic reticulum membrane] SLIME rxn
   phosphatidyl-L-serine (1-18:0, 2-18:1) [erm] -> 0.790072 phosphatidyl-L-serine backbone [erm] + 0.284483 C18:0 chain [cytosol] + 0.282467 C18:1 chain [cytosol]
   Note: pseudo-reaction part of the SLIMEr formalism (PR #112); units in mg/gDWh

54. phosphatidyl-L-serine (1-18:1, 2-18:1) [endoplasmic reticulum membrane] SLIME rxn
   phosphatidyl-L-serine (1-18:1, 2-18:1) [erm] -> 0.788056 phosphatidyl-L-serine backbone [erm] + 0.564934 C18:1 chain [cytosol]
   Note: pseudo-reaction part of the SLIMEr formalism (PR #112); units in mg/gDWh

55. phosphatidylcholine (1-16:0, 2-16:1) [endoplasmic reticulum membrane] SLIME rxn
   phosphatidylcholine (1-16:0, 2-16:1) [erm] -> 0.732035 phosphatidylcholine backbone [erm] + 0.256429 C16:0 chain [cytosol] + 0.254413 C16:1 chain [cytosol]
   Note: pseudo-reaction part of the SLIMEr formalism (PR #112); units in mg/gDWh

56. phosphatidylcholine (1-16:1, 2-16:1) [endoplasmic reticulum membrane] SLIME rxn
   phosphatidylcholine (1-16:1, 2-16:1) [erm] -> 0.730019 phosphatidylcholine backbone [erm] + 0.508826 C16:1 chain [cytosol]
   Note: pseudo-reaction part of the SLIMEr formalism (PR #112); units in mg/gDWh

57. phosphatidylcholine (1-18:0, 2-16:1) [endoplasmic reticulum membrane] SLIME rxn
   phosphatidylcholine (1-18:0, 2-16:1) [erm] -> 0.744089 phosphatidylcholine backbone [erm] + 0.254413 C16:1 chain [cytosol] + 0.284483 C18:0 chain [cytosol]
   Note: pseudo-reaction part of the SLIMEr formalism (PR #112); units in mg/gDWh

58. phosphatidylcholine (1-18:1, 2-16:1) [endoplasmic reticulum membrane] SLIME rxn
   phosphatidylcholine (1-18:1, 2-16:1) [erm] -> 0.742074 phosphatidylcholine backbone [erm] + 0.254413 C16:1 chain [cytosol] + 0.282467 C18:1 chain [cytosol]
   Note: pseudo-reaction part of the SLIMEr formalism (PR #112); units in mg/gDWh

59. phosphatidylcholine (1-16:0, 2-18:1) [endoplasmic reticulum membrane] SLIME rxn
   phosphatidylcholine (1-16:0, 2-18:1) [erm] -> 0.760089 phosphatidylcholine backbone [erm] + 0.256429 C16:0 chain [cytosol] + 0.282467 C18:1 chain [cytosol]
   Note: pseudo-reaction part of the SLIMEr formalism (PR #112); units in mg/gDWh

60. phosphatidylcholine (1-16:1, 2-18:1) [endoplasmic reticulum membrane] SLIME rxn
   phosphatidylcholine (1-16:1, 2-18:1) [erm] -> 0.758073 phosphatidylcholine backbone [erm] + 0.254413 C16:1 chain [cytosol] + 0.282467 C18:1 chain [cytosol]
   Note: pseudo-reaction part of the SLIMEr formalism (PR #112); units in mg/gDWh

61. phosphatidylcholine (1-18:0, 2-18:1) [endoplasmic reticulum membrane] SLIME rxn
   phosphatidylcholine (1-18:0, 2-18:1) [erm] -> 0.772143 phosphatidylcholine backbone [erm] + 0.284483 C18:0 chain [cytosol] + 0.282467 C18:1 chain [cytosol]
   Note: pseudo-reaction part of the SLIMEr formalism (PR #112); units in mg/gDWh

62. phosphatidylcholine (1-18:1, 2-18:1) [endoplasmic reticulum membrane] SLIME rxn
   phosphatidylcholine (1-18:1, 2-18:1) [erm] -> 0.770127 phosphatidylcholine backbone [erm] + 0.564934 C18:1 chain [cytosol]
   Note: pseudo-reaction part of the SLIMEr formalism (PR #112); units in mg/gDWh

63. phosphatidylethanolamine (1-16:0, 2-16:1) [endoplasmic reticulum membrane] SLIME rxn
   phosphatidylethanolamine (1-16:0, 2-16:1) [erm] -> 0.689954 phosphatidylethanolamine backbone [erm] + 0.256429 C16:0 chain [cytosol] + 0.254413 C16:1 chain [cytosol]
   Note: pseudo-reaction part of the SLIMEr formalism (PR #112); units in mg/gDWh

64. phosphatidylethanolamine (1-16:1, 2-16:1) [endoplasmic reticulum membrane] SLIME rxn
   phosphatidylethanolamine (1-16:1, 2-16:1) [erm] -> 0.687939 phosphatidylethanolamine backbone [erm] + 0.508826 C16:1 chain [cytosol]
   Note: pseudo-reaction part of the SLIMEr formalism (PR #112); units in mg/gDWh

65. phosphatidylethanolamine (1-18:0, 2-16:1) [endoplasmic reticulum membrane] SLIME rxn
   phosphatidylethanolamine (1-18:0, 2-16:1) [erm] -> 0.718008 phosphatidylethanolamine backbone [erm] + 0.254413 C16:1 chain [cytosol] + 0.284483 C18:0 chain [cytosol]
   Note: pseudo-reaction part of the SLIMEr formalism (PR #112); units in mg/gDWh

66. phosphatidylethanolamine (1-18:1, 2-16:1) [endoplasmic reticulum membrane] SLIME rxn
   phosphatidylethanolamine (1-18:1, 2-16:1) [erm] -> 0.715992 phosphatidylethanolamine backbone [erm] + 0.254413 C16:1 chain [cytosol] + 0.282467 C18:1 chain [cytosol]
   Note: pseudo-reaction part of the SLIMEr formalism (PR #112); units in mg/gDWh

67. phosphatidylethanolamine (1-16:0, 2-18:1) [endoplasmic reticulum membrane] SLIME rxn
   phosphatidylethanolamine (1-16:0, 2-18:1) [erm] -> 0.718008 phosphatidylethanolamine backbone [erm] + 0.256429 C16:0 chain [cytosol] + 0.282467 C18:1 chain [cytosol]
   Note: pseudo-reaction part of the SLIMEr formalism (PR #112); units in mg/gDWh

68. phosphatidylethanolamine (1-16:1, 2-18:1) [endoplasmic reticulum membrane] SLIME rxn
   phosphatidylethanolamine (1-16:1, 2-18:1) [erm] -> 0.715992 phosphatidylethanolamine backbone [erm] + 0.254413 C16:1 chain [cytosol] + 0.282467 C18:1 chain [cytosol]
   Note: pseudo-reaction part of the SLIMEr formalism (PR #112); units in mg/gDWh

69. phosphatidylethanolamine (1-18:0, 2-18:1) [endoplasmic reticulum membrane] SLIME rxn
   phosphatidylethanolamine (1-18:0, 2-18:1) [erm] -> 0.746062 phosphatidylethanolamine backbone [erm] + 0.284483 C18:0 chain [cytosol] + 0.282467 C18:1 chain [cytosol]
   Note: pseudo-reaction part of the SLIMEr formalism (PR #112); units in mg/gDWh

70. phosphatidylethanolamine (1-18:1, 2-18:1) [endoplasmic reticulum membrane] SLIME rxn
   phosphatidylethanolamine (1-18:1, 2-18:1) [erm] -> 0.744046 phosphatidylethanolamine backbone [erm] + 0.564934 C18:1 chain [cytosol]
   Note: pseudo-reaction part of the SLIMEr formalism (PR #112); units in mg/gDWh

71. triglyceride (1-16:0, 2-16:1, 3-16:0) [endoplasmic reticulum membrane] SLIME rxn
   triglyceride (1-16:0, 2-16:1, 3-16:0) [erm] -> 0.80532 triglyceride backbone [erm] + 0.512858 C16:0 chain [cytosol] + 0.254413 C16:1 chain [cytosol]
   Note: pseudo-reaction part of the SLIMEr formalism (PR #112); units in mg/gDWh

72. triglyceride (1-16:0, 2-18:1, 3-16:0) [endoplasmic reticulum membrane] SLIME rxn
   triglyceride (1-16:0, 2-18:1, 3-16:0) [erm] -> 0.833373 triglyceride backbone [erm] + 0.512858 C16:0 chain [cytosol] + 0.282467 C18:1 chain [cytosol]
   Note: pseudo-reaction part of the SLIMEr formalism (PR #112); units in mg/gDWh

73. triglyceride (1-16:1, 2-16:1, 3-16:0) [endoplasmic reticulum membrane] SLIME rxn
   triglyceride (1-16:1, 2-16:1, 3-16:0) [erm] -> 0.803304 triglyceride backbone [erm] + 0.256429 C16:0 chain [cytosol] + 0.508826 C16:1 chain [cytosol]
   Note: pseudo-reaction part of the SLIMEr formalism (PR #112); units in mg/gDWh

74. triglyceride (1-16:1, 2-18:1, 3-16:0) [endoplasmic reticulum membrane] SLIME rxn
   triglyceride (1-16:1, 2-18:1, 3-16:0) [erm] -> 0.831358 triglyceride backbone [erm] + 0.256429 C16:0 chain [cytosol] + 0.254413 C16:1 chain [cytosol] + 0.282467 C18:1 chain [cytosol]
   Note: pseudo-reaction part of the SLIMEr formalism (PR #112); units in mg/gDWh

75. triglyceride (1-18:0, 2-16:1, 3-16:0) [endoplasmic reticulum membrane] SLIME rxn
   triglyceride (1-18:0, 2-16:1, 3-16:0) [erm] -> 0.833373 triglyceride backbone [erm] + 0.256429 C16:0 chain [cytosol] + 0.254413 C16:1 chain [cytosol] + 0.284483 C18:0 chain [cytosol]
   Note: pseudo-reaction part of the SLIMEr formalism (PR #112); units in mg/gDWh

76. triglyceride (1-18:0, 2-18:1, 3-16:0) [endoplasmic reticulum membrane] SLIME rxn
   triglyceride (1-18:0, 2-18:1, 3-16:0) [erm] -> 0.861427 triglyceride backbone [erm] + 0.256429 C16:0 chain [cytosol] + 0.284483 C18:0 chain [cytosol] + 0.282467 C18:1 chain [cytosol]
   Note: pseudo-reaction part of the SLIMEr formalism (PR #112); units in mg/gDWh

77. triglyceride (1-18:1, 2-16:1, 3-16:0) [endoplasmic reticulum membrane] SLIME rxn
   triglyceride (1-18:1, 2-16:1, 3-16:0) [erm] -> 0.831358 triglyceride backbone [erm] + 0.256429 C16:0 chain [cytosol] + 0.254413 C16:1 chain [cytosol] + 0.282467 C18:1 chain [cytosol]
   Note: pseudo-reaction part of the SLIMEr formalism (PR #112); units in mg/gDWh

78. triglyceride (1-18:1, 2-18:1, 3-16:0) [endoplasmic reticulum membrane] SLIME rxn
   triglyceride (1-18:1, 2-18:1, 3-16:0) [erm] -> 0.859411 triglyceride backbone [erm] + 0.256429 C16:0 chain [cytosol] + 0.564934 C18:1 chain [cytosol]
   Note: pseudo-reaction part of the SLIMEr formalism (PR #112); units in mg/gDWh

79. triglyceride (1-16:0, 2-16:1, 3-16:1) [endoplasmic reticulum membrane] SLIME rxn
   triglyceride (1-16:0, 2-16:1, 3-16:1) [erm] -> 0.803304 triglyceride backbone [erm] + 0.256429 C16:0 chain [cytosol] + 0.508826 C16:1 chain [cytosol]
   Note: pseudo-reaction part of the SLIMEr formalism (PR #112); units in mg/gDWh

80. triglyceride (1-16:0, 2-18:1, 3-16:1) [endoplasmic reticulum membrane] SLIME rxn
   triglyceride (1-16:0, 2-18:1, 3-16:1) [erm] -> 0.831358 triglyceride backbone [erm] + 0.256429 C16:0 chain [cytosol] + 0.254413 C16:1 chain [cytosol] + 0.282467 C18:1 chain [cytosol]
   Note: pseudo-reaction part of the SLIMEr formalism (PR #112); units in mg/gDWh

81. triglyceride (1-16:1, 2-16:1, 3-16:1) [endoplasmic reticulum membrane] SLIME rxn
   triglyceride (1-16:1, 2-16:1, 3-16:1) [erm] -> 0.801288 triglyceride backbone [erm] + 0.763239 C16:1 chain [cytosol]
   Note: pseudo-reaction part of the SLIMEr formalism (PR #112); units in mg/gDWh

82. triglyceride (1-16:1, 2-18:1, 3-16:1) [endoplasmic reticulum membrane] SLIME rxn
   triglyceride (1-16:1, 2-18:1, 3-16:1) [erm] -> 0.829342 triglyceride backbone [erm] + 0.508826 C16:1 chain [cytosol] + 0.282467 C18:1 chain [cytosol]
   Note: pseudo-reaction part of the SLIMEr formalism (PR #112); units in mg/gDWh

83. triglyceride (1-18:0, 2-16:1, 3-16:1) [endoplasmic reticulum membrane] SLIME rxn
   triglyceride (1-18:0, 2-16:1, 3-16:1) [erm] -> 0.831358 triglyceride backbone [erm] + 0.508826 C16:1 chain [cytosol] + 0.284483 C18:0 chain [cytosol]
   Note: pseudo-reaction part of the SLIMEr formalism (PR #112); units in mg/gDWh

84. triglyceride (1-18:0, 2-18:1, 3-16:1) [endoplasmic reticulum membrane] SLIME rxn
   triglyceride (1-18:0, 2-18:1, 3-16:1) [erm] -> 0.859411 triglyceride backbone [erm] + 0.254413 C16:1 chain [cytosol] + 0.284483 C18:0 chain [cytosol] + 0.282467 C18:1 chain [cytosol]
   Note: pseudo-reaction part of the SLIMEr formalism (PR #112); units in mg/gDWh

85. triglyceride (1-18:1, 2-16:1, 3-16:1) [endoplasmic reticulum membrane] SLIME rxn
   triglyceride (1-18:1, 2-16:1, 3-16:1) [erm] -> 0.829342 triglyceride backbone [erm] + 0.508826 C16:1 chain [cytosol] + 0.282467 C18:1 chain [cytosol]
   Note: pseudo-reaction part of the SLIMEr formalism (PR #112); units in mg/gDWh

86. triglyceride (1-18:1, 2-18:1, 3-16:1) [endoplasmic reticulum membrane] SLIME rxn
   triglyceride (1-18:1, 2-18:1, 3-16:1) [erm] -> 0.857395 triglyceride backbone [erm] + 0.254413 C16:1 chain [cytosol] + 0.564934 C18:1 chain [cytosol]
   Note: pseudo-reaction part of the SLIMEr formalism (PR #112); units in mg/gDWh

87. triglyceride (1-16:0, 2-16:1, 3-18:0) [endoplasmic reticulum membrane] SLIME rxn
   triglyceride (1-16:0, 2-16:1, 3-18:0) [erm] -> 0.833373 triglyceride backbone [erm] + 0.256429 C16:0 chain [cytosol] + 0.254413 C16:1 chain [cytosol] + 0.284483 C18:0 chain [cytosol]
   Note: pseudo-reaction part of the SLIMEr formalism (PR #112); units in mg/gDWh

88. triglyceride (1-16:0, 2-18:1, 3-18:0) [endoplasmic reticulum membrane] SLIME rxn
   triglyceride (1-16:0, 2-18:1, 3-18:0) [erm] -> 0.861427 triglyceride backbone [erm] + 0.256429 C16:0 chain [cytosol] + 0.284483 C18:0 chain [cytosol] + 0.282467 C18:1 chain [cytosol]
   Note: pseudo-reaction part of the SLIMEr formalism (PR #112); units in mg/gDWh

89. triglyceride (1-16:1, 2-16:1, 3-18:0) [endoplasmic reticulum membrane] SLIME rxn
   triglyceride (1-16:1, 2-16:1, 3-18:0) [erm] -> 0.831358 triglyceride backbone [erm] + 0.508826 C16:1 chain [cytosol] + 0.284483 C18:0 chain [cytosol]
   Note: pseudo-reaction part of the SLIMEr formalism (PR #112); units in mg/gDWh

90. triglyceride (1-16:1, 2-18:1, 3-18:0) [endoplasmic reticulum membrane] SLIME rxn
   triglyceride (1-16:1, 2-18:1, 3-18:0) [erm] -> 0.859411 triglyceride backbone [erm] + 0.254413 C16:1 chain [cytosol] + 0.284483 C18:0 chain [cytosol] + 0.282467 C18:1 chain [cytosol]
   Note: pseudo-reaction part of the SLIMEr formalism (PR #112); units in mg/gDWh

91. triglyceride (1-18:0, 2-16:1, 3-18:0) [endoplasmic reticulum membrane] SLIME rxn
   triglyceride (1-18:0, 2-16:1, 3-18:0) [erm] -> 0.861427 triglyceride backbone [erm] + 0.254413 C16:1 chain [cytosol] + 0.568965 C18:0 chain [cytosol]
   Note: pseudo-reaction part of the SLIMEr formalism (PR #112); units in mg/gDWh

92. triglyceride (1-18:0, 2-18:1, 3-18:0) [endoplasmic reticulum membrane] SLIME rxn
   triglyceride (1-18:0, 2-18:1, 3-18:0) [erm] -> 0.889481 triglyceride backbone [erm] + 0.568965 C18:0 chain [cytosol] + 0.282467 C18:1 chain [cytosol]
   Note: pseudo-reaction part of the SLIMEr formalism (PR #112); units in mg/gDWh

93. triglyceride (1-18:1, 2-16:1, 3-18:0) [endoplasmic reticulum membrane] SLIME rxn
   triglyceride (1-18:1, 2-16:1, 3-18:0) [erm] -> 0.859411 triglyceride backbone [erm] + 0.254413 C16:1 chain [cytosol] + 0.284483 C18:0 chain [cytosol] + 0.282467 C18:1 chain [cytosol]
   Note: pseudo-reaction part of the SLIMEr formalism (PR #112); units in mg/gDWh

94. triglyceride (1-18:1, 2-18:1, 3-18:0) [endoplasmic reticulum membrane] SLIME rxn
   triglyceride (1-18:1, 2-18:1, 3-18:0) [erm] -> 0.887465 triglyceride backbone [erm] + 0.284483 C18:0 chain [cytosol] + 0.564934 C18:1 chain [cytosol]
   Note: pseudo-reaction part of the SLIMEr formalism (PR #112); units in mg/gDWh

95. triglyceride (1-16:0, 2-16:1, 3-18:1) [endoplasmic reticulum membrane] SLIME rxn
   triglyceride (1-16:0, 2-16:1, 3-18:1) [erm] -> 0.831358 triglyceride backbone [erm] + 0.256429 C16:0 chain [cytosol] + 0.254413 C16:1 chain [cytosol] + 0.282467 C18:1 chain [cytosol]
   Note: pseudo-reaction part of the SLIMEr formalism (PR #112); units in mg/gDWh

96. triglyceride (1-16:0, 2-18:1, 3-18:1) [endoplasmic reticulum membrane] SLIME rxn
   triglyceride (1-16:0, 2-18:1, 3-18:1) [erm] -> 0.859411 triglyceride backbone [erm] + 0.256429 C16:0 chain [cytosol] + 0.564934 C18:1 chain [cytosol]
   Note: pseudo-reaction part of the SLIMEr formalism (PR #112); units in mg/gDWh